One subsystem of EMBL GEMs Scardovia inopinata JCM 12537, a genome-scale metabolic model of Scardovia inopinata JCM 12537: 45 reactions and 23 genes.
The model file names no subsystems; reactions are grouped by the subsystem or pathway that their identifiers have in BiGG, VMH, KEGG or MetaCyc, so a group may be only a fragment of its pathway.

reaction | equation | compartment | EC | gene rule | PMID
Adenylate kinase | AMP + ATP <=> 2 ADP | cytosol | 2.7.4.3 | WP_006292644.1 | -
Adentylate kinase (GTP) | AMP + GTP <=> ADP + GDP | cytosol | 2.7.4.4 | WP_006292644.1 | -
Adenosine kinase | Adenosine + ATP => ADP + AMP + H+ | cytosol | 2.7.1.74 | WP_006292644.1 or WP_040590489.1 | -
Adenine phosphoribosyltransferase | Adenine + 5-Phospho-alpha-D-ribose 1-diphosphate => AMP + Diphosphate | cytosol | 2.4.2.8 | WP_006293129.1 | -
ATP amine hydrolysis (spontaneous) | ATP + H+ + H2O => ITP + Ammonium | cytosol | 3.5.4.18 | none (spontaneous) | -
Adentylate kinase (ITP) | AMP + ITP <=> ADP + IDP | cytosol | - | WP_006292644.1 | -
Nucleoside triphosphate pyrophosphorylase (itp) | H2O + ITP => H+ + IMP + Diphosphate | cytosol | 3.6.1.8 | WP_006293654.1 | -
Cytosine deaminase | Cytosine + H+ + H2O => Ammonium + Uracil | cytosol | 3.5.4.1 | WP_006293416.1 | -
Deoxyuridine phosphorylase | Deoxyuridine + Phosphate <=> 2-Deoxy-D-ribose 1-phosphate + Uracil | cytosol | 2.4.2.4 | - | -
Purine-nucleoside phosphorylase (Deoxyguanosine) | Deoxyguanosine + Phosphate <=> 2-Deoxy-D-ribose 1-phosphate + Guanine | cytosol | 2.4.2.4 | - | -
Guanine phosphoribosyltransferase | Guanine + 5-Phospho-alpha-D-ribose 1-diphosphate => GMP + Diphosphate | cytosol | 2.4.2.8 | WP_006292871.1 | -
Guanylate kinase (GMP:ATP) | ATP + GMP <=> ADP + GDP | cytosol | 2.7.4.8 | WP_006292737.1 | -
Uracil phosphoribosyltransferase | 5-Phospho-alpha-D-ribose 1-diphosphate + Uracil => Diphosphate + UMP | cytosol | 2.4.2.9 | WP_040590757.1 | -
UMP kinase | ATP + UMP <=> ADP + UDP | cytosol | 2.7.4.4 | WP_006293136.1 or WP_006293173.1 | -
Cytidylate kinase (CMP) | ATP + CMP <=> ADP + CDP | cytosol | 2.7.4.25 | WP_006293136.1 | -
Ribonucleoside-diphosphate reductase (CDP) | CDP + Reduced thioredoxin => DCDP + H2O + Oxidized thioredoxin | cytosol | 1.17.4.1 | WP_040591459.1 | -
Cytidylate kinase (dCMP) | ATP + DCMP <=> ADP + DCDP | cytosol | 2.7.4.25 | WP_006293136.1 | -
Nucleoside-diphosphate kinase (ATP:dCDP) | ATP + DCDP <=> ADP + DCTP | cytosol | 2.7.4.6 | - | -
DCTP deaminase | DCTP + H+ + H2O => DUTP + Ammonium | cytosol | 3.5.4.13 | WP_006292464.1 | -
DUTP diphosphatase | DUTP + H2O => DUMP + H+ + Diphosphate | cytosol | 3.6.1.23 | WP_040590622.1 | -
Thymidylate synthase | DUMP + 5,10-Methylenetetrahydrofolate => 7,8-Dihydrofolate + DTMP | cytosol | 2.1.1.45 | WP_006292855.1 or WP_006293694.1 | -
DTMP kinase | ATP + DTMP <=> ADP + DTDP | cytosol | 2.7.4.9 | WP_006293467.1 | -
Nucleoside-diphosphate kinase (ATP:dTDP) | ATP + DTDP <=> ADP + DTTP | cytosol | 2.7.4.6 | - | -
Uridylate kinase (dUMP) | ATP + DUMP <=> ADP + DUDP | cytosol | 2.7.4.9 | WP_006293467.1 | -
Deoxyadenylate kinase | ATP + DAMP <=> ADP + DADP | cytosol | 2.7.4.3 | WP_006292644.1 | -
Deoxyguanylate kinase (dGMP:ATP) | ATP + DGMP <=> ADP + DGDP | cytosol | 2.7.4.8 | WP_006292737.1 | -
Deoxyuridine kinase (ATP:Deoxyuridine) | ATP + Deoxyuridine => ADP + DUMP + H+ | cytosol | 2.7.1.21 | WP_040590946.1 | -
GTP diphosphohydrolase | GTP + 2 H2O => GMP + 2 H+ + 2 Phosphate | cytosol | 3.6.1.5 | WP_040590621.1 | -
GTP amine hydrolysis (spontaneous) | GTP + H+ + H2O => Ammonium + XTP | cytosol | - | none (spontaneous) | -
Nucleoside triphosphate pyrophosphorylase (xtp) | H2O + XTP => H+ + Diphosphate + Xanthosine 5'-phosphate | cytosol | 3.6.1.66 | WP_006293654.1 | -
Inosine hydrolase | H2O + Inosine => Hypoxanthine + D-Ribose | cytosol | 3.2.2.8 | WP_006292780.1 | -
Hypoxanthine phosphoribosyltransferase (Hypoxanthine) | Hypoxanthine + 5-Phospho-alpha-D-ribose 1-diphosphate => IMP + Diphosphate | cytosol | 2.4.2.8 | WP_006292871.1 | -
Nicotinate-nucleotide adenylyltransferase | ATP + H+ + Nicotinate D-ribonucleotide <=> Deamino-NAD+ + Diphosphate | cytosol | 2.7.7.18 | WP_006293824.1 | -
5'-nucleotidase (dCMP) | DCMP + H2O => Deoxycytidine + Phosphate | cytosol | 3.1.3.89 | - | -
Nucleoside triphosphate tripolyhydrolase | GTP + H2O => Guanosine + Inorganic triphosphate | cytosol | - | WP_006293365.1 | -
Pyruvate kinase(2) | H+ + Phosphoenolpyruvate + UDP => Pyruvate + UTP | cytosol | 2.7.1.40 | - | -
Ribonucleoside triphosphate reductase  UTP | Reduced thioredoxin + UTP => DUTP + H2O + Oxidized thioredoxin | cytosol | 1.17.4.2 | WP_006292581.1 or WP_040591459.1 | -
Ribonucleoside-diphosphate reductase (ADP) | ADP + Reduced thioredoxin => DADP + H2O + Oxidized thioredoxin | cytosol | 1.17.4.1 | WP_040591459.1 | -
Ribonucleoside-diphosphate reductase (UDP) | Reduced thioredoxin + UDP => DUDP + H2O + Oxidized thioredoxin | cytosol | 1.17.4.1 | WP_040591459.1 | -
Ribonucleoside triphosphate reductase  ATP | ATP + Reduced thioredoxin => DATP + H2O + Oxidized thioredoxin | cytosol | 1.17.4.2 | WP_006292581.1 or WP_040591459.1 | -
Ribonucleoside triphosphate reductase  GTP | GTP + Reduced thioredoxin => DGTP + H2O + Oxidized thioredoxin | cytosol | 1.17.4.2 | WP_006292581.1 or WP_040591459.1 | -
Nucleoside triphosphate tripolyhydrolase | DGTP + H2O => Deoxyguanosine + Inorganic triphosphate | cytosol | 3.1.5.1 | WP_006293365.1 | -
Ribonucleoside triphosphate reductase  CTP | CTP + Reduced thioredoxin => DCTP + H2O + Oxidized thioredoxin | cytosol | 1.17.4.2 | WP_006292581.1 or WP_040591459.1 | -
Thymidine kinase (ATP:thymidine) | ATP + Thymidine => ADP + DTMP + H+ | cytosol | 2.7.1.21 | WP_040590946.1 | -
Xanthine phosphoribosyltransferase | 5-Phospho-alpha-D-ribose 1-diphosphate + Xanthine => Diphosphate + Xanthosine 5'-phosphate | cytosol | 2.4.2.8 | WP_006293036.1 | -

Genes: WP_006292644.1, WP_040590489.1, WP_006293129.1, WP_006293416.1, WP_006293136.1, WP_006292464.1, WP_006292737.1, WP_006293467.1, WP_040590946.1, WP_040590622.1, WP_040590621.1, WP_006292871.1, WP_006292780.1, WP_006293824.1, WP_006293654.1, WP_006293365.1, WP_040591459.1, WP_006292581.1, WP_006292855.1, WP_006293694.1, WP_006293173.1, WP_040590757.1, WP_006293036.1

Subsystem: Nucleotide Salvage Pathway